iJNP4SB_ME (SBGlab/PET2PHA): genome-scale metabolic model of Pseudomonas putida KT2440
File iJNP4SB_ME.mat in the GitHub repository SBGlab/PET2PHA.

The model has 2859 reactions, 2112 metabolites and 1412 genes. Metabolites by compartment: cytosol 1311, periplasm 457, extracellular space 344.

Subsystems (reactions, genes):
- Exchange: 375, 0
- Transport Outer Membrane: 290, 38
- Fatty Acid Metabolism: 208, 20
- Transport Inner Membrane: 205, 129
- Glycerophospholipid Metabolism: 153, 27
- PHAs Metabolism: 152, 11
- Transport ABC system: 130, 154
- Iron uptake and metabolism: 76, 52
- Purine Metabolism: 75, 55
- Fatty Acid Biosynthesis: 73, 18
- Cell Envelope Biosynthesis Peptidoglycan Biosynthesis: 51, 26
- Pyrimidine Metabolism: 48, 30
- Unassigned: 41, 48
- Alternate Carbon and Nitrogen source Amines and Polyamines Metabolism: 40, 49
- Alginate biosynthesis: 40, 23
- Cofactor and Prosthetic Group Biosynthesis Porphyrin and Chlorophyll Metabolism: 38, 35
- Aromatic Compounds Degradation Toluene Pathway: 32, 17
- Heavy Metal Tolerance: 32, 22
- Aromatic Compounds Degradation B Ketoadipate pathway: 26, 31
- Arginine and Proline Metabolism: 26, 29
- Transport solvent extrusion: 26, 18
- Alternate Carbon and Nitrogen source Dipeptide Metabolism: 24, 7
- Sulfur Metabolism: 23, 20
- tRNA Charging: 23, 26
- Phenylalanine Tyrosine Tryptophan Biosynthesis: 23, 24
- Lysine Metabolism: 21, 17
- Valine leucine and isoleucine degradation: 19, 12
- Glycolysis: 18, 24
- TCA Cycle: 18, 28
- Alternate Carbon and Nitrogen source D Amino acids Metabolism: 15, 7
- Glycine Serine and threonine metabolism: 15, 23
- Cell Envelope Biosynthesis O antigen Biosynthesis: 15, 14
- Alternate Carbon and Nitrogen source Nucleotide Metabolism: 15, 14
- Cofactor and Prosthetic Group Biosynthesis Biotin Biosynthesis: 15, 12
- Cell Envelope Biosynthesis Lipid A Biosynthesis: 15, 14
- Valine Leucine and Isoleucine Metabolism: 14, 11
- Glutamate Metabolism: 14, 18
- Cofactor and Prosthetic Group Biosynthesis Folate Biosynthesis: 14, 14
- Histidine Metabolism: 14, 16
- Cofactor and Prosthetic Group Biosynthesis Molybdopterin Biosynthesis: 14, 13
- Cell Envelope Biosynthesis LPBiosynthesis: 14, 7
- Starch and Sucrose Metabolism: 14, 13
- Cell Envelope Biosynthesis: 13, 16
- Methionine Metabolism: 13, 13
- Aromatic Compounds Degradation Phenylacetyl CoA Catabolom: 13, 22
- Cofactor and Prosthetic Group Biosynthesis Nicotinamide Biosynthesis: 13, 8
- Cofactor and Prosthetic Group Biosynthesis Queuosine biosynthesis: 13, 7
- Cofactor and Prosthetic Group Biosynthesis Terpenoid backbone biosynthesis: 12, 11
- (P4SB) Exchange: 12, 0
- Xenobiotic tolerance: 11, 12
- Glyoxylate and dicarboxylate metabolism: 11, 12
- Cofactor and Prosthetic Group Biosynthesis Vitamin B6 Metabolism: 10, 9
- Gluconeogenesis: 10, 13
- Lysine Biosynthesis: 10, 14
- Oxidative Phosphorylation: 10, 48
- Cofactor and Prosthetic Group Biosynthesis Ubiquinone biosynthesis: 10, 11
- Alternate Carbon Ascorbate and Aldarate Metabolism: 9, 9
- Cofactor and Prosthetic Group Biosynthesis Pantothenate and CoA Biosynthesis: 9, 13
- Cofactor and Prosthetic Group Biosynthesis Riboflavin Metabolism: 9, 9
- Cofactor and Prosthetic Group Biosynthesis Thiamine Metabolism: 8, 10
- Alanine and Aspartate Metabolism: 8, 11
- Cofactor and Prosthetic Group Biosynthesis Feclusters metabolism: 8, 7
- Urea cycleamino group metabolism: 7, 16
- Alternate Carbon Propanoate Metabolism: 7, 6
- Cysteine Metabolism: 7, 7
- Pentose Phosphate Pathway: 7, 7
- Nucleotide Salvage Pathway: 7, 2
- (P4SB) PU degradation: 7, 0
- Cofactor and Prosthetic Group Biosynthesis Pyrroloquinoline quinone biosynthesis: 6, 4
- Aromatic Compounds Degradation Homogentisate pathway: 6, 8
- Aromatic Compounds Degradation Nicotinic acid pathway: 6, 7
- Butanoate Metabolism: 6, 9
- Alternate Carbon: 6, 5
- Formaldehyde Metabolism: 6, 13
- Cofactor and Prosthetic Group Biosynthesis One Carbon pool by folate: 6, 9
- Pyruvate Metabolism: 6, 7
- Inorganic polyphosphates metabolism: 6, 4
- Cell Envelope Biosynthesis Biosynthesis of L glycero D manno heptose Hep: 5, 4
- Alternate Carbon Ribose Metabolism: 5, 5
- (P4SB) Transport Outer Membrane: 5, 0
- (P4SB) Transport Inner Membrane: 5, 0
- Plant growth promoting: 4, 4
- Alternate Carbon and Nitrogen source Ectoine Metabolism: 4, 6
- Phosphonate and phosphinate metabolism: 4, 3
- Aromatic Compounds Degradation Gallic acid Metabolism: 4, 4
- Cofactor and Prosthetic Group Biosynthesis: 4, 5
- Nitrogen Metabolism: 4, 4
- Alternate Carbon and Nitrogen source Hydroxy proline metabolism: 3, 3
- Cell Envelope Biosynthesis Cellulose Metabolism: 3, 5
- (P4SB) PET degradation: 3, 0
- Alternate Carbon Butanediol Metabolism: 2, 5
- Alternate Carbon Fructose Metabolism: 2, 3

Biomass reaction Biomass P putida KT2440 aa DNA RNA ATP murein FA ions: 46.9189 ATP [cytosol] + 41.3974 H2O [cytosol] + 0.000335 Nicotinamide adenine dinucleotide phosphate reduced [cytosol] + 0.000111 Nicotinamide adenine dinucleotide phosphate [cytosol] + 0.26328 L_Proline [cytosol] + 0.010567 Ammonium [cytosol] + 0.006476 Phosphatidylglycerol dihexadecanoyl n C160 [cytosol] + 0.035135 Phosphatidylglycerol dihexadec 9 enoyl n C161 [cytosol] + 0.011714 phosphatidylethanolamine dihexadecanoyl n C160 [cytosol] + 0.063559 phosphatidylethanolamine dihexadec 9enoyl n C161 [cytosol] + 0.59827 L_Alanine [cytosol] + 0.000167 Coenzyme_A [cytosol] + 0.001786 Nicotinamide adenine dinucleotide [cytosol] + 4.4e-05 Nicotinamide adenine dinucleotide reduced [cytosol] + 9.8e-05 Succinyl_CoA [cytosol] + 0.000279 Acetyl_CoA [cytosol] + 0.30181 L_Glutamate [cytosol] + 0.2107 GTP [cytosol] + 3.1e-05 Malonyl_CoA [cytosol] + 0.000223 Flavin adenine dinucleotide oxidized [cytosol] + 0.003522 Sodium [cytosol] + 0.000223 S Adenosyl L methionine [cytosol] + 0.000223 chorismate [cytosol] + 0.25151 L_Glutamine [cytosol] + 0.28469 L_Aspartate [cytosol] + 0.03327 Putrescine [cytosol] + 0.000223 10_Formyltetrahydrofolate [cytosol] + 0.000223 5 6 7 8 Tetrahydrofolate [cytosol] + 0.43131 Glycine [cytosol] + 0.12629 L_Histidine [cytosol] + 0.62877 L_Leucine [cytosol] + 0.25632 L_Threonine [cytosol] + 0.077592 L_Tryptophan [cytosol] + 0.055652 L_Cysteine [cytosol] + 0.12201 L_Methionine [cytosol] + 0.19104 L_Phenylalanine [cytosol] + 0.30127 L_Serine [cytosol] + 0.00634 Fe2 [cytosol] + 0.35425 L_Arginine [cytosol] + 0.15893 L_Asparagine [cytosol] + 0.000223 Ubiquinol_8 [cytosol] + 0.000223 Biotinyl 5 AMP [cytosol] + 0.002817 Cu2 [cytosol] + 0.000223 2Fe 2S iron sulfur cluster [cytosol] + 0.000223 4Fe 4S iron sulfur cluster [cytosol] + 0.000223 5_Methyltetrahydrofolate [cytosol] + 0.004226 Calcium [cytosol] + 0.004226 Chloride [cytosol] + 0.002817 Co2 [cytosol] + 0.15978 CTP [cytosol] + 0.010804 dATP [cytosol] + 0.01721 dCTP [cytosol] + 0.017423 dGTP [cytosol] + 0.010854 dTTP [cytosol] + 0.00634 Fe3 [cytosol] + 0.000223 Heme_O [cytosol] + 0.24455 L_Isoleucine [cytosol] + 0.15851 potassium [cytosol] + 3e-06 lipoate protein bound [cytosol] + 0.18034 L_Lysine [cytosol] + 0.007044 magnesium [cytosol] + 0.000223 5 10 Methylenetetrahydrofolate [cytosol] + 0.002817 Molybdate [cytosol] + 0.012699 two disacharide linked murein units pentapeptide crosslinked tetrapeptide A2pm D ala middle of chain [periplasm] + 0.002817 nickel [cytosol] + 0.000223 Protoheme [cytosol] + 0.011635 phospho 6 heptosyl 1 3 ethanolaminephosphate 2 phospho 4 heptosyl 1 5 kdo2 lipidA [cytosol] + 0.000223 Pyridoxal 5 phosphate [cytosol] + 0.000223 Riboflavin [cytosol] + 0.000223 Siroheme [cytosol] + 0.003522 Sulfate [cytosol] + 0.13592 L_Tyrosine [cytosol] + 5.5e-05 Undecaprenyl_diphosphate [cytosol] + 0.14322 UTP [cytosol] + 0.38903 L_Valine [cytosol] + 0.002817 Zinc [cytosol] => 46.7502 ADP [cytosol] + 46.7502 H [cytosol] + 46.7467 Phosphate [cytosol] + 0.73868 Diphosphate [cytosol]

Biomass reaction Biomass P putida KT2440 aa DNA RNA ATP murein FA ions: 46.9189 ATP [cytosol] + 41.3974 H2O [cytosol] + 0.000335 Nicotinamide adenine dinucleotide phosphate reduced [cytosol] + 0.000111 Nicotinamide adenine dinucleotide phosphate [cytosol] + 0.26328 L_Proline [cytosol] + 0.010567 Ammonium [cytosol] + 0.004743 Phosphatidylglycerol dihexadecanoyl n C160 [cytosol] + 0.023561 Phosphatidylglycerol dihexadec 9 enoyl n C161 [cytosol] + 0.001578 Phosphatidylglycerol dioctadecanoyl n C180 [cytosol] + 0.010738 Phosphatidylglycerol dioctadec 11 enoyl n C181 [cytosol] + 0.00858 phosphatidylethanolamine dihexadecanoyl n C160 [cytosol] + 0.042623 phosphatidylethanolamine dihexadec 9enoyl n C161 [cytosol] + 0.002855 phosphatidylethanolamine dioctadecanoyl n C180 [cytosol] + 0.019426 phosphatidylethanolamine dioctadec 11 enoyl n C181 [cytosol] + 0.59827 L_Alanine [cytosol] + 0.000167 Coenzyme_A [cytosol] + 0.001786 Nicotinamide adenine dinucleotide [cytosol] + 4.4e-05 Nicotinamide adenine dinucleotide reduced [cytosol] + 9.8e-05 Succinyl_CoA [cytosol] + 0.000279 Acetyl_CoA [cytosol] + 0.30181 L_Glutamate [cytosol] + 0.2107 GTP [cytosol] + 3.1e-05 Malonyl_CoA [cytosol] + 0.000223 Flavin adenine dinucleotide oxidized [cytosol] + 0.003522 Sodium [cytosol] + 0.000223 S Adenosyl L methionine [cytosol] + 0.000223 chorismate [cytosol] + 0.25151 L_Glutamine [cytosol] + 0.28469 L_Aspartate [cytosol] + 0.03327 Putrescine [cytosol] + 0.000223 10_Formyltetrahydrofolate [cytosol] + 0.000223 5 6 7 8 Tetrahydrofolate [cytosol] + 0.43131 Glycine [cytosol] + 0.12629 L_Histidine [cytosol] + 0.62877 L_Leucine [cytosol] + 0.25632 L_Threonine [cytosol] + 0.077592 L_Tryptophan [cytosol] + 0.055652 L_Cysteine [cytosol] + 0.12201 L_Methionine [cytosol] + 0.19104 L_Phenylalanine [cytosol] + 0.30127 L_Serine [cytosol] + 0.00634 Fe2 [cytosol] + 0.35425 L_Arginine [cytosol] + 0.15893 L_Asparagine [cytosol] + 0.000223 Ubiquinol_8 [cytosol] + 0.000223 Biotinyl 5 AMP [cytosol] + 0.002817 Cu2 [cytosol] + 0.000223 2Fe 2S iron sulfur cluster [cytosol] + 0.000223 4Fe 4S iron sulfur cluster [cytosol] + 0.000223 5_Methyltetrahydrofolate [cytosol] + 0.004226 Calcium [cytosol] + 0.004226 Chloride [cytosol] + 0.002817 Co2 [cytosol] + 0.15978 CTP [cytosol] + 0.010804 dATP [cytosol] + 0.01721 dCTP [cytosol] + 0.017423 dGTP [cytosol] + 0.010854 dTTP [cytosol] + 0.00634 Fe3 [cytosol] + 0.000223 Heme_O [cytosol] + 0.24455 L_Isoleucine [cytosol] + 0.15851 potassium [cytosol] + 3e-06 lipoate protein bound [cytosol] + 0.18034 L_Lysine [cytosol] + 0.007044 magnesium [cytosol] + 0.000223 5 10 Methylenetetrahydrofolate [cytosol] + 0.002817 Molybdate [cytosol] + 0.012699 two disacharide linked murein units pentapeptide crosslinked tetrapeptide A2pm D ala middle of chain [periplasm] + 0.002817 nickel [cytosol] + 0.000223 Protoheme [cytosol] + 0.011635 phospho 6 heptosyl 1 3 ethanolaminephosphate 2 phospho 4 heptosyl 1 5 kdo2 lipidA [cytosol] + 0.000223 Pyridoxal 5 phosphate [cytosol] + 0.000223 Riboflavin [cytosol] + 0.000223 Siroheme [cytosol] + 0.003522 Sulfate [cytosol] + 0.13592 L_Tyrosine [cytosol] + 5.5e-05 Undecaprenyl_diphosphate [cytosol] + 0.14322 UTP [cytosol] + 0.38903 L_Valine [cytosol] + 0.002817 Zinc [cytosol] => 46.7502 ADP [cytosol] + 46.7502 H [cytosol] + 46.7467 Phosphate [cytosol] + 0.73868 Diphosphate [cytosol]